A KEGG organism pathway
Organism: Achromobacter sp. 77 (Prokaryotes > Bacteria > Betaproteobacteria > Achromobacter)
Projected from a reference pathway through KEGG orthologs, so not all of it need apply to this organism.
Only part of this genome's gene assignments is listed here.

[Reaction sequence 1 (genes listed for only part of it)]
1. Pyruvate => (R)-2-Methylmalate. Reaction R07399.
2. (R)-2-Methylmalate <=> 2-Methylmaleate. (R)-2-Methylmalate <=> 2-Methylmaleate + H2O (R03896, EC 4.2.1.35). Catalysed by 3-isopropylmalate/(R)-2-methylmalate dehydratase large subunit: leuC (H4P35_08960), H4P35_10455, H4P35_23490, leuC (H4P35_25915); 3-isopropylmalate/(R)-2-methylmalate dehydratase small subunit: leuD (H4P35_08965), H4P35_10460, leuD (H4P35_25910).
3. 2-Methylmaleate <=> D-erythro-3-Methylmalate. 2-Methylmaleate + H2O <=> D-erythro-3-Methylmalate (R03898, EC 4.2.1.35). Catalysed by 3-isopropylmalate/(R)-2-methylmalate dehydratase large subunit: leuC, H4P35_10455, H4P35_23490; 3-isopropylmalate/(R)-2-methylmalate dehydratase small subunit: leuD, H4P35_10460.
4. D-erythro-3-Methylmalate <=> 2-Oxobutanoate. 2-Oxobutanoate + CO2 + NADH + H+ <=> D-erythro-3-Methylmalate + NAD+ (R00994, EC 1.1.1.85). Catalysed by 3-isopropylmalate dehydrogenase: leuB (H4P35_08970), H4P35_23750.

[Further reactions]
- Pyruvate => Parapyruvate. Parapyruvate <=> 2 Pyruvate (R00008, EC 4.1.3.17). Catalysed by 4-hydroxy-4-methyl-2-oxoglutarate aldolase: H4P35_01185, H4P35_24130.
- Pyruvate => (S)-2-Acetolactate. (S)-2-Acetolactate + CO2 <=> 2 Pyruvate (R00226, EC 2.2.1.6). Catalysed by acetolactate synthase I/II/III large subunit: ilvB (H4P35_00270), H4P35_03560, H4P35_05015, H4P35_10220, H4P35_11885, H4P35_20130, H4P35_20210; acetolactate synthase I/III small subunit: ilvN (H4P35_05020).
- Itaconate <=> Itaconyl-CoA. ATP + Itaconate + CoA <=> ADP + Orthophosphate + Itaconyl-CoA (R02404, EC 6.2.1.5). Catalysed by succinyl-CoA synthetase alpha subunit: sucD (H4P35_07685); succinyl-CoA synthetase beta subunit: sucC (H4P35_07680).
- Itaconyl-CoA <=> Itaconate. Succinyl-CoA + Itaconate <=> Succinate + Itaconyl-CoA (R02407, EC 2.8.3.-). Catalysed by itaconate CoA-transferase: H4P35_04020.
- (3S)-Citramalyl-CoA <=> Pyruvate. (3S)-Citramalyl-CoA <=> Acetyl-CoA + Pyruvate (R00237, EC 4.1.3.25). Catalysed by (S)-citramalyl-CoA lyase: H4P35_04025.
- (3S)-Citramalyl-CoA <=> Itaconyl-CoA. (3S)-Citramalyl-CoA <=> Itaconyl-CoA + H2O (R02491, EC 4.2.1.56). Catalysed by itaconyl-CoA hydratase / mesaconyl-C4 CoA hydratase: H4P35_04015.
- (S)-2-Methylmalate <=> (3S)-Citramalyl-CoA. Succinyl-CoA + (S)-2-Methylmalate <=> Succinate + (3S)-Citramalyl-CoA (R03154, EC 2.8.3.22). Catalysed by itaconate CoA-transferase: H4P35_04020.

Name of this pathway: C5-Branched dibasic acid metabolism - Achromobacter sp. 77
KEGG pathway acho00660
Class: Metabolism > Carbohydrate metabolism
